One subsystem of Azotobacter vinelandii DJ (jmcamza/biotech-strains-gems), a genome-scale metabolic model of Azotobacter vinelandii DJ: 127 reactions and 53 genes.
The model file names no subsystems; reactions are grouped by the subsystem or pathway that their identifiers have in BiGG, VMH, KEGG or MetaCyc, so a group may be only a fragment of its pathway.

1. 3-oxoacyl-[acyl-carrier-protein] reductase (n-C4:0), EC 1.1.1.100
   Acetoacetyl-ACP + H+ + NADPH <=> (3R)-3-Hydroxyacyl-[acyl-carrier protein] + NADP+  (cytosol)
   Genes: ACZ5DL_RS17380 [WP_012699989_1] or fabG [WP_012700125_1] or phbB [WP_012700951_1] or ACZ5DL_RS09130 [WP_012701649_1]

2. 3-hydroxyacyl-[acyl-carrier-protein] dehydratase (n-C4:0), EC 4.2.1.58
   (3R)-3-Hydroxyacyl-[acyl-carrier protein] => But-2-enoyl-[acyl-carrier protein] + H2O  (cytosol)
   Genes: fabA [WP_012701461_1] or fabZ [WP_012702403_1]

3. Enoyl-[acyl-carrier-protein] reductase (NADH) (n-C4:0), EC 2.3.1.-
   But-2-enoyl-[acyl-carrier protein] + H+ + NADH => Butyryl-ACP (n-C4:0ACP) + NAD+  (cytosol)
   Genes: fabI [WP_012701522_1] or ACZ5DL_RS03835 [WP_012702711_1] or WP_012702892.1

4. 3-oxoacyl-[acyl-carrier-protein] synthase (n-C6:0), EC 2.3.1.86
   Butyryl-ACP (n-C4:0ACP) + H+ + Malonyl-[acyl-carrier protein] => 3-Oxohexanoyl-[acyl-carrier protein] + Acyl carrier protein + CO2  (cytosol)
   Genes: fabB [WP_012701462_1] or fabF [WP_041807055_1]

5. 3-oxoacyl-[acyl-carrier-protein] reductase (n-C6:0), EC 2.3.1.86
   3-Oxohexanoyl-[acyl-carrier protein] + H+ + NADPH <=> (R)-3-Hydroxyhexanoyl-[acyl-carrier protein] + NADP+  (cytosol)
   Genes: ACZ5DL_RS17380 [WP_012699989_1] or fabG [WP_012700125_1] or phbB [WP_012700951_1] or ACZ5DL_RS09130 [WP_012701649_1]

6. 3-hydroxyacyl-[acyl-carrier-protein] dehydratase (n-C6:0), EC 4.2.1.59
   (R)-3-Hydroxyhexanoyl-[acyl-carrier protein] => H2O + Trans-Hex-2-enoyl-[acyl-carrier protein]  (cytosol)
   Genes: fabA [WP_012701461_1] or fabZ [WP_012702403_1]

7. Enoyl-[acyl-carrier-protein] reductase (NADH) (n-C6:0), EC 2.3.1.-
   H+ + NADH + Trans-Hex-2-enoyl-[acyl-carrier protein] => Hexanoyl-ACP (n-C6:0ACP) + NAD+  (cytosol)
   Genes: fabI [WP_012701522_1] or ACZ5DL_RS03835 [WP_012702711_1] or WP_012702892.1

8. 3-oxoacyl-[acyl-carrier-protein] synthase (n-C8:0), EC 2.3.1.86
   H+ + Hexanoyl-ACP (n-C6:0ACP) + Malonyl-[acyl-carrier protein] => 3-Oxooctanoyl-[acyl-carrier protein] + Acyl carrier protein + CO2  (cytosol)
   Genes: fabB [WP_012701462_1] or fabF [WP_041807055_1]

9. 3-oxoacyl-[acyl-carrier-protein] reductase (n-C8:0), EC 2.3.1.86
   3-Oxooctanoyl-[acyl-carrier protein] + H+ + NADPH <=> (R)-3-Hydroxyoctanoyl-[acyl-carrier protein] + NADP+  (cytosol)
   Genes: ACZ5DL_RS17380 [WP_012699989_1] or fabG [WP_012700125_1] or phbB [WP_012700951_1] or ACZ5DL_RS09130 [WP_012701649_1]

10. 3-hydroxyacyl-[acyl-carrier-protein] dehydratase (n-C8:0), EC 4.2.1.59
   (R)-3-Hydroxyoctanoyl-[acyl-carrier protein] => H2O + Trans-Oct-2-enoyl-[acyl-carrier protein]  (cytosol)
   Genes: fabA [WP_012701461_1] or fabZ [WP_012702403_1]

11. Enoyl-[acyl-carrier-protein] reductase (NADH) (n-C8:0), EC 2.3.1.-
   H+ + NADH + Trans-Oct-2-enoyl-[acyl-carrier protein] => NAD+ + Octanoyl-ACP (n-C8:0ACP)  (cytosol)
   Genes: fabI [WP_012701522_1] or ACZ5DL_RS03835 [WP_012702711_1] or WP_012702892.1

12. 3-oxoacyl-[acyl-carrier-protein] synthase (n-C10:0), EC 2.3.1.86
   H+ + Malonyl-[acyl-carrier protein] + Octanoyl-ACP (n-C8:0ACP) => 3-Oxodecanoyl-[acyl-carrier protein] + Acyl carrier protein + CO2  (cytosol)
   Genes: fabB [WP_012701462_1] or fabF [WP_041807055_1]

13. 3-oxoacyl-[acyl-carrier-protein] reductase (n-C10:0), EC 2.3.1.86
   3-Oxodecanoyl-[acyl-carrier protein] + H+ + NADPH <=> (R)-3-Hydroxydecanoyl-[acyl-carrier protein] + NADP+  (cytosol)
   Genes: ACZ5DL_RS17380 [WP_012699989_1] or fabG [WP_012700125_1] or phbB [WP_012700951_1] or ACZ5DL_RS09130 [WP_012701649_1]

14. 3-hydroxyacyl-[acyl-carrier-protein] dehydratase (n-C10:0), EC 4.2.1.59
   (R)-3-Hydroxydecanoyl-[acyl-carrier protein] => H2O + Trans-Dec-2-enoyl-[acyl-carrier protein]  (cytosol)
   Genes: fabA [WP_012701461_1] or fabZ [WP_012702403_1]

15. Enoyl-[acyl-carrier-protein] reductase (NADH) (n-C10:0), EC 2.3.1.-
   H+ + NADH + Trans-Dec-2-enoyl-[acyl-carrier protein] => Decanoyl-ACP (n-C10:0ACP) + NAD+  (cytosol)
   Genes: fabI [WP_012701522_1] or ACZ5DL_RS03835 [WP_012702711_1] or WP_012702892.1

16. 3-oxoacyl-[acyl-carrier-protein] synthase (n-C12:0), EC 2.3.1.86
   Decanoyl-ACP (n-C10:0ACP) + H+ + Malonyl-[acyl-carrier protein] => 3-Oxododecanoyl-[acyl-carrier protein] + Acyl carrier protein + CO2  (cytosol)
   Genes: fabB [WP_012701462_1] or fabF [WP_041807055_1]

17. 3-oxoacyl-[acyl-carrier-protein] reductase (n-C12:0), EC 2.3.1.86
   3-Oxododecanoyl-[acyl-carrier protein] + H+ + NADPH <=> (R)-3-Hydroxydodecanoyl-[acyl-carrier protein] + NADP+  (cytosol)
   Genes: ACZ5DL_RS17380 [WP_012699989_1] or fabG [WP_012700125_1] or phbB [WP_012700951_1] or ACZ5DL_RS09130 [WP_012701649_1]

18. 3-hydroxyacyl-[acyl-carrier-protein] dehydratase (n-C12:0), EC 4.2.1.59
   (R)-3-Hydroxydodecanoyl-[acyl-carrier protein] => H2O + Trans-Dodec-2-enoyl-[acyl-carrier protein]  (cytosol)
   Genes: fabA [WP_012701461_1] or fabZ [WP_012702403_1]

19. Enoyl-[acyl-carrier-protein] reductase (NADH) (n-C12:0), EC 2.3.1.-
   H+ + NADH + Trans-Dodec-2-enoyl-[acyl-carrier protein] => Dodecanoyl-ACP (n-C12:0ACP) + NAD+  (cytosol)
   Genes: fabI [WP_012701522_1] or ACZ5DL_RS03835 [WP_012702711_1] or WP_012702892.1

20. 3-oxoacyl-[acyl-carrier-protein] synthase (n-C14:0), EC 2.3.1.86
   Dodecanoyl-ACP (n-C12:0ACP) + H+ + Malonyl-[acyl-carrier protein] => 3-Oxotetradecanoyl-[acyl-carrier protein] + Acyl carrier protein + CO2  (cytosol)
   Genes: fabB [WP_012701462_1] or fabF [WP_041807055_1]

21. 3-oxoacyl-[acyl-carrier-protein] reductase (n-C14:0), EC 2.3.1.86
   3-Oxotetradecanoyl-[acyl-carrier protein] + H+ + NADPH <=> (R)-3-Hydroxytetradecanoyl-[acyl-carrier protein] + NADP+  (cytosol)
   Genes: ACZ5DL_RS17380 [WP_012699989_1] or fabG [WP_012700125_1] or phbB [WP_012700951_1] or ACZ5DL_RS09130 [WP_012701649_1]

22. 3-hydroxyacyl-[acyl-carrier-protein] dehydratase (n-C14:0), EC 4.2.1.59
   (R)-3-Hydroxytetradecanoyl-[acyl-carrier protein] => H2O + Trans-Tetradec-2-enoyl-[acyl-carrier protein]  (cytosol)
   Genes: fabA [WP_012701461_1] or fabZ [WP_012702403_1]

23. Enoyl-[acyl-carrier-protein] reductase (NADH) (n-C14:0), EC 2.3.1.-
   H+ + NADH + Trans-Tetradec-2-enoyl-[acyl-carrier protein] => Myristoyl-ACP (n-C14:0ACP) + NAD+  (cytosol)
   Genes: fabI [WP_012701522_1] or ACZ5DL_RS03835 [WP_012702711_1] or WP_012702892.1

24. 3-oxoacyl-[acyl-carrier-protein] synthase (n-C16:0), EC 2.3.1.86
   H+ + Malonyl-[acyl-carrier protein] + Myristoyl-ACP (n-C14:0ACP) => 3-Oxohexadecanoyl-[acyl-carrier protein] + Acyl carrier protein + CO2  (cytosol)
   Genes: fabB [WP_012701462_1] or fabF [WP_041807055_1]

25. 3-oxoacyl-[acyl-carrier-protein] reductase (n-C16:0), EC 2.3.1.86
   3-Oxohexadecanoyl-[acyl-carrier protein] + H+ + NADPH <=> R-3-hydroxypalmitoyl-[acyl-carrier protein] + NADP+  (cytosol)
   Genes: ACZ5DL_RS17380 [WP_012699989_1] or fabG [WP_012700125_1] or phbB [WP_012700951_1] or ACZ5DL_RS09130 [WP_012701649_1]

26. 3-hydroxyacyl-[acyl-carrier-protein] dehydratase (n-C16:0), EC 4.2.1.59
   R-3-hydroxypalmitoyl-[acyl-carrier protein] => H2O + Trans-Hexadec-2-enoyl-[acyl-carrier protein]  (cytosol)
   Genes: fabA [WP_012701461_1] or fabZ [WP_012702403_1]

27. Enoyl-[acyl-carrier-protein] reductase (NADH) (n-C16:0), EC 1.3.1.9
   H+ + NADH + Trans-Hexadec-2-enoyl-[acyl-carrier protein] => NAD+ + Palmitoyl-ACP (n-C16:0ACP)  (cytosol)
   Genes: fabI [WP_012701522_1] or ACZ5DL_RS03835 [WP_012702711_1] or WP_012702892.1

28. 3-oxoacyl-[acyl-carrier-protein] synthase (n-C18:0), EC 2.3.1.41
   H+ + Malonyl-[acyl-carrier protein] + Palmitoyl-ACP (n-C16:0ACP) => 3-Oxooctadecanoyl-[acyl-carrier protein] + Acyl carrier protein + CO2  (cytosol)
   Genes: fabB [WP_012701462_1]

29. 3-oxoacyl-[acyl-carrier-protein] reductase (n-C18:0), EC 1.1.1.100
   3-Oxooctadecanoyl-[acyl-carrier protein] + H+ + NADPH <=> (R)-3-Hydroxyoctadecanoyl-[acyl-carrier protein] + NADP+  (cytosol)
   Genes: ACZ5DL_RS17380 [WP_012699989_1] or fabG [WP_012700125_1] or phbB [WP_012700951_1] or ACZ5DL_RS09130 [WP_012701649_1]

30. 3-hydroxyacyl-[acyl-carrier-protein] dehydratase (n-C18:0), EC 4.2.1.61
   (R)-3-Hydroxyoctadecanoyl-[acyl-carrier protein] => H2O + Trans-octadec-2-enoyl-[acyl-carrier protein]  (cytosol)
   Genes: fabA [WP_012701461_1] or fabZ [WP_012702403_1]

31. Enoyl-[acyl-carrier-protein] reductase (NADH) (n-C18:0), EC 1.3.1.9
   H+ + NADH + Trans-octadec-2-enoyl-[acyl-carrier protein] => NAD+ + Octadecanoyl-ACP (n-C18:0ACP)  (cytosol)
   Genes: fabI [WP_012701522_1] or ACZ5DL_RS03835 [WP_012702711_1] or WP_012702892.1

32. Enoyl-[acyl-carrier-protein] reductase (NADPH) (n-C18:0), EC 1.3.1.10
   H+ + NADPH + Trans-octadec-2-enoyl-[acyl-carrier protein] => NADP+ + Octadecanoyl-ACP (n-C18:0ACP)  (cytosol)
   Genes: fabI [WP_012701522_1] or WP_012702892.1

33. Acyl-[acyl-carrier-protein] synthetase (n-C14:0), EC 6.2.1.20
   Acyl carrier protein + ATP + Tetradecanoate (n-C14:0) => AMP + Myristoyl-ACP (n-C14:0ACP) + Diphosphate  (cytosol)
   Genes: ACZ5DL_RS22960 [WP_012698826_1] or aas [WP_012698827_1] or ACZ5DL_RS14935 [WP_012700480_1] or (acpP [WP_003283670_1] and aas [WP_012698827_1])

34. Fatty-acyl-ACP hydrolase, EC 3.1.2.14
   H2O + Myristoyl-ACP (n-C14:0ACP) => Acyl carrier protein + H+ + Tetradecanoate (n-C14:0)  (cytosol)
   Genes: ACZ5DL_RS05870 [WP_012702297_1]

35. Acyl-[acyl-carrier-protein] synthetase  (n-C14:1), EC 6.2.1.20
   Acyl carrier protein + ATP + Tetradecenoate (n-C14:1) => AMP + Diphosphate + Cis-tetradec-7-enoyl-[acyl-carrier protein] (n-C14:1)  (cytosol)
   Genes: ACZ5DL_RS22960 [WP_012698826_1] or aas [WP_012698827_1] or ACZ5DL_RS14935 [WP_012700480_1] or (acpP [WP_003283670_1] and aas [WP_012698827_1])

36. 3-oxoacyl-[acyl-carrier-protein] synthase (n-C16:1), EC 2.3.1.41
   H+ + Malonyl-[acyl-carrier protein] + Cis-tetradec-7-enoyl-[acyl-carrier protein] (n-C14:1) => 3-oxo-cis-palm-9-eoyl-[acyl-carrier protein] + Acyl carrier protein + CO2  (cytosol)
   Genes: fabB [WP_012701462_1]

37. 3-oxoacyl-[acyl-carrier-protein] reductase (n-C16:1), EC 1.1.1.100
   3-oxo-cis-palm-9-eoyl-[acyl-carrier protein] + H+ + NADPH => (R)-3-hydroxy-cis-palm-9-eoyl-[acyl-carrier protein] + NADP+  (cytosol)
   Genes: ACZ5DL_RS17380 [WP_012699989_1] or fabG [WP_012700125_1] or phbB [WP_012700951_1] or ACZ5DL_RS09130 [WP_012701649_1]

38. 3-hydroxyacyl-[acyl-carrier-protein] dehydratase (n-C16:1), EC 4.2.1.61
   (R)-3-hydroxy-cis-palm-9-eoyl-[acyl-carrier protein] => H2O + Trans-3-cis-9-palmitoleoyl-[acyl-carrier protein]  (cytosol)
   Genes: fabA [WP_012701461_1] or fabZ [WP_012702403_1]

39. Enoyl-[acyl-carrier-protein] reductase (NADH) (n-C16:1), EC 1.3.1.9
   H+ + NADH + Trans-3-cis-9-palmitoleoyl-[acyl-carrier protein] => Cis-hexadec-9-enoyl-[acyl-carrier protein] (n-C16:1) + NAD+  (cytosol)
   Genes: fabI [WP_012701522_1] or ACZ5DL_RS03835 [WP_012702711_1] or WP_012702892.1

40. 3-oxoacyl-[acyl-carrier-protein] synthase (n-C18:1), EC 2.3.1.179
   H+ + Cis-hexadec-9-enoyl-[acyl-carrier protein] (n-C16:1) + Malonyl-[acyl-carrier protein] => 3-oxo-cis-vacc-11-enoyl-[acyl-carrier protein] + Acyl carrier protein + CO2  (cytosol)
   Genes: fabB [WP_012701462_1]

41. 3-oxoacyl-[acyl-carrier-protein] reductase (n-C18:1), EC 1.1.1.100
   3-oxo-cis-vacc-11-enoyl-[acyl-carrier protein] + H+ + NADPH => (R)-3-hydroxy-cis-vacc-11-enoyl-[acyl-carrier protein] + NADP+  (cytosol)
   Genes: ACZ5DL_RS17380 [WP_012699989_1] or fabG [WP_012700125_1] or phbB [WP_012700951_1] or ACZ5DL_RS09130 [WP_012701649_1]

42. 3-hydroxyacyl-[acyl-carrier-protein] dehydratase (n-C18:1), EC 4.2.1.61
   (R)-3-hydroxy-cis-vacc-11-enoyl-[acyl-carrier protein] => H2O + Trans-3-cis-11-vacceoyl-[acyl-carrier protein]  (cytosol)
   Genes: fabA [WP_012701461_1] or fabZ [WP_012702403_1]

43. Enoyl-[acyl-carrier-protein] reductase (NADH) (n-C18:1), EC 1.3.1.9
   H+ + NADH + Trans-3-cis-11-vacceoyl-[acyl-carrier protein] => NAD+ + Cis-octadec-11-enoyl-[acyl-carrier protein] (n-C18:1)  (cytosol)
   Genes: fabI [WP_012701522_1] or ACZ5DL_RS03835 [WP_012702711_1] or WP_012702892.1

44. Enoyl-[acyl-carrier-protein] reductase (NADPH) (n-C18:1), EC 1.3.1.10
   H+ + NADPH + Trans-3-cis-11-vacceoyl-[acyl-carrier protein] => NADP+ + Cis-octadec-11-enoyl-[acyl-carrier protein] (n-C18:1)  (cytosol)
   Genes: fabI [WP_012701522_1] or WP_012702892.1

45. Acyl-[acyl-carrier-protein] synthetase  (n-C16:0), EC 6.2.1.20
   Acyl carrier protein + ATP + Hexadecanoate (n-C16:0) => AMP + Palmitoyl-ACP (n-C16:0ACP) + Diphosphate  (cytosol)
   Genes: ACZ5DL_RS22960 [WP_012698826_1] or aas [WP_012698827_1] or ACZ5DL_RS14935 [WP_012700480_1] or (acpP [WP_003283670_1] and aas [WP_012698827_1])

46. Fatty-acyl-ACP hydrolase, EC 3.1.2.14
   H2O + Palmitoyl-ACP (n-C16:0ACP) => Acyl carrier protein + H+ + Hexadecanoate (n-C16:0)  (cytosol)
   Genes: ACZ5DL_RS05870 [WP_012702297_1]

47. Acyl-[acyl-carrier-protein] synthetase  (n-C16:1)
   Acyl carrier protein + ATP + Hexadecenoate (n-C16:1) => AMP + Cis-hexadec-9-enoyl-[acyl-carrier protein] (n-C16:1) + Diphosphate  (cytosol)
   Genes: ACZ5DL_RS22960 [WP_012698826_1] or aas [WP_012698827_1] or ACZ5DL_RS14935 [WP_012700480_1] or (acpP [WP_003283670_1] and aas [WP_012698827_1])

48. Fatty-acyl-ACP hydrolase, EC 3.1.2.14
   H2O + Cis-hexadec-9-enoyl-[acyl-carrier protein] (n-C16:1) => Acyl carrier protein + H+ + Hexadecenoate (n-C16:1)  (cytosol)
   Genes: ACZ5DL_RS05870 [WP_012702297_1]

49. Acyl-[acyl-carrier-protein] synthetase  (n-C18:1)
   Acyl carrier protein + ATP + Octadecenoate (n-C18:1) => AMP + Cis-octadec-11-enoyl-[acyl-carrier protein] (n-C18:1) + Diphosphate  (cytosol)
   Genes: ACZ5DL_RS22960 [WP_012698826_1] or aas [WP_012698827_1] or ACZ5DL_RS14935 [WP_012700480_1] or (acpP [WP_003283670_1] and aas [WP_012698827_1])

50. Acyl-[acyl-carrier-protein] synthetase  (n-C18:0), EC 6.2.1.20
   Acyl carrier protein + ATP + Octadecanoate (n-C18:0) => AMP + Octadecanoyl-ACP (n-C18:0ACP) + Diphosphate  (cytosol)
   Genes: ACZ5DL_RS22960 [WP_012698826_1] or ACZ5DL_RS14935 [WP_012700480_1] or (acpP [WP_003283670_1] and aas [WP_012698827_1])

51. Acyl-[acyl-carrier-protein] synthetase  (n-C12:0), EC 6.2.1.
   Acyl carrier protein + ATP + Dodecanoate (n-C12:0) => AMP + Dodecanoyl-ACP (n-C12:0ACP) + Diphosphate  (cytosol)
   Genes: ACZ5DL_RS22960 [WP_012698826_1] or ACZ5DL_RS14935 [WP_012700480_1] or (acpP [WP_003283670_1] and aas [WP_012698827_1])

52. Fatty-acyl-ACP hydrolase, EC 3.1.2.21
   Dodecanoyl-ACP (n-C12:0ACP) + H2O => Acyl carrier protein + Dodecanoate (n-C12:0) + H+  (cytosol)
   Genes: ACZ5DL_RS05870 [WP_012702297_1]

53. Acyl-[acyl-carrier-protein] synthetase  (n-C10:0), EC 6.2.1.20
   Acyl carrier protein + ATP + Decanoate (n-C10:0) => AMP + Decanoyl-ACP (n-C10:0ACP) + Diphosphate  (cytosol)
   Genes: ACZ5DL_RS22960 [WP_012698826_1] or ACZ5DL_RS14935 [WP_012700480_1] or (acpP [WP_003283670_1] and aas [WP_012698827_1])

54. Fatty-acyl-ACP hydrolase, EC 3.1.2.21
   Decanoyl-ACP (n-C10:0ACP) + H2O => Acyl carrier protein + Decanoate (n-C10:0) + H+  (cytosol)
   Genes: ACZ5DL_RS05870 [WP_012702297_1]

55. Acyl-[acyl-carrier-protein] synthetase  (n-C8:0), EC 6.2.1.
   Acyl carrier protein + ATP + Octanoate (n-C8:0) => AMP + Octanoyl-ACP (n-C8:0ACP) + Diphosphate  (cytosol)
   Genes: ACZ5DL_RS22960 [WP_012698826_1] or ACZ5DL_RS14935 [WP_012700480_1] or (acpP [WP_003283670_1] and aas [WP_012698827_1])

56. Fatty-acyl-ACP hydrolase, EC 3.1.2.21
   H2O + Octanoyl-ACP (n-C8:0ACP) => Acyl carrier protein + H+ + Octanoate (n-C8:0)  (cytosol)
   Genes: ACZ5DL_RS05870 [WP_012702297_1]

57. Enoyl-[acyl-carrier-protein] reductase (NADPH) (n-C16:1), EC 1.3.1.10
   H+ + NADPH + Trans-3-cis-9-palmitoleoyl-[acyl-carrier protein] => Cis-hexadec-9-enoyl-[acyl-carrier protein] (n-C16:1) + NADP+  (cytosol)
   Genes: fabI [WP_012701522_1] or WP_012702892.1

58. Fatty-acyl-ACP hydrolase, EC 3.1.2.14
   H2O + Cis-tetradec-7-enoyl-[acyl-carrier protein] (n-C14:1) => Acyl carrier protein + H+ + Tetradecenoate (n-C14:1)  (cytosol)
   Genes: ACZ5DL_RS05870 [WP_012702297_1]

59. Enoyl-[acyl-carrier-protein] reductase (NADPH) (n-C16:0), EC 1.3.1.10
   H+ + NADPH + Trans-Hexadec-2-enoyl-[acyl-carrier protein] => NADP+ + Palmitoyl-ACP (n-C16:0ACP)  (cytosol)
   Genes: fabI [WP_012701522_1] or WP_012702892.1

60. Enoyl-[acyl-carrier-protein] reductase (NADPH) (n-C14:0), EC 2.3.1.86
   H+ + NADPH + Trans-Tetradec-2-enoyl-[acyl-carrier protein] => Myristoyl-ACP (n-C14:0ACP) + NADP+  (cytosol)
   Genes: fabI [WP_012701522_1] or WP_012702892.1

61. Enoyl-[acyl-carrier-protein] reductase (NADPH) (n-C12:0), EC 2.3.1.86
   H+ + NADPH + Trans-Dodec-2-enoyl-[acyl-carrier protein] => Dodecanoyl-ACP (n-C12:0ACP) + NADP+  (cytosol)
   Genes: fabI [WP_012701522_1] or WP_012702892.1

62. Enoyl-[acyl-carrier-protein] reductase (NADPH) (n-C10:0), EC 2.3.1.86
   H+ + NADPH + Trans-Dec-2-enoyl-[acyl-carrier protein] => Decanoyl-ACP (n-C10:0ACP) + NADP+  (cytosol)
   Genes: fabI [WP_012701522_1] or WP_012702892.1

63. Trans-2-decenoyl-ACP isomerase
   Trans-Dec-2-enoyl-[acyl-carrier protein] <=> Cis-dec-3-enoyl-[acyl-carrier protein] (n-C10:1)  (cytosol)
   Genes: fabA [WP_012701461_1]

64. 3-oxoacyl-[acyl-carrier-protein] synthase (n-C12:1), EC 2.3.1.41
   Cis-dec-3-enoyl-[acyl-carrier protein] (n-C10:1) + H+ + Malonyl-[acyl-carrier protein] => 3-oxo-cis-dodec-5-enoyl-[acyl-carrier protein] + Acyl carrier protein + CO2  (cytosol)
   Genes: fabB [WP_012701462_1]

65. 3-oxoacyl-[acyl-carrier-protein] reductase (n-C12:1), EC 1.1.1.100
   3-oxo-cis-dodec-5-enoyl-[acyl-carrier protein] + H+ + NADPH => (R)-3-hydroxy-cis-dodec-5-enoyl-[acyl-carrier protein] + NADP+  (cytosol)
   Genes: ACZ5DL_RS17380 [WP_012699989_1] or fabG [WP_012700125_1] or phbB [WP_012700951_1] or ACZ5DL_RS09130 [WP_012701649_1]

66. 3-hydroxyacyl-[acyl-carrier-protein] dehydratase (n-C12:1), EC 4.2.1.61
   (R)-3-hydroxy-cis-dodec-5-enoyl-[acyl-carrier protein] => H2O + Trans-3-cis-5-dodecenoyl-[acyl-carrier protein]  (cytosol)
   Genes: fabA [WP_012701461_1] or fabZ [WP_012702403_1]

67. Enoyl-[acyl-carrier-protein] reductase (NADH) (n-C12:1), EC 1.3.1.9
   H+ + NADH + Trans-3-cis-5-dodecenoyl-[acyl-carrier protein] => Cis-dodec-5-enoyl-[acyl-carrier protein] (n-C12:1) + NAD+  (cytosol)
   Genes: fabI [WP_012701522_1] or ACZ5DL_RS03835 [WP_012702711_1] or WP_012702892.1

68. 3-oxoacyl-[acyl-carrier-protein] synthase (n-C14:1), EC 2.3.1.41
   Cis-dodec-5-enoyl-[acyl-carrier protein] (n-C12:1) + H+ + Malonyl-[acyl-carrier protein] => 3-oxo-cis-myristol-7-eoyl-[acyl-carrier protein] + Acyl carrier protein + CO2  (cytosol)
   Genes: fabB [WP_012701462_1]

69. 3-oxoacyl-[acyl-carrier-protein] reductase (n-C14:1), EC 1.1.1.100
   3-oxo-cis-myristol-7-eoyl-[acyl-carrier protein] + H+ + NADPH => (R)-3-hydroxy-cis-myristol-7-eoyl-[acyl-carrier protein] + NADP+  (cytosol)
   Genes: ACZ5DL_RS17380 [WP_012699989_1] or fabG [WP_012700125_1] or phbB [WP_012700951_1] or ACZ5DL_RS09130 [WP_012701649_1]

70. 3-hydroxyacyl-[acyl-carrier-protein] dehydratase (n-C14:1), EC 4.2.1.61
   (R)-3-hydroxy-cis-myristol-7-eoyl-[acyl-carrier protein] => H2O + Trans-3-cis-7-myristoleoyl-[acyl-carrier protein]  (cytosol)
   Genes: fabA [WP_012701461_1] or fabZ [WP_012702403_1]

71. Enoyl-[acyl-carrier-protein] reductase (NADH) (n-C14:1), EC 1.3.1.9
   H+ + NADH + Trans-3-cis-7-myristoleoyl-[acyl-carrier protein] => NAD+ + Cis-tetradec-7-enoyl-[acyl-carrier protein] (n-C14:1)  (cytosol)
   Genes: fabI [WP_012701522_1] or ACZ5DL_RS03835 [WP_012702711_1] or WP_012702892.1

72. Enoyl-[acyl-carrier-protein] reductase (NADPH) (n-C14:1), EC 1.3.1.10
   H+ + NADPH + Trans-3-cis-7-myristoleoyl-[acyl-carrier protein] => NADP+ + Cis-tetradec-7-enoyl-[acyl-carrier protein] (n-C14:1)  (cytosol)
   Genes: fabI [WP_012701522_1] or WP_012702892.1

73. Enoyl-[acyl-carrier-protein] reductase (NADPH) (n-C12:1), EC 1.3.1.10
   H+ + NADPH + Trans-3-cis-5-dodecenoyl-[acyl-carrier protein] => Cis-dodec-5-enoyl-[acyl-carrier protein] (n-C12:1) + NADP+  (cytosol)
   Genes: fabI [WP_012701522_1] or WP_012702892.1

74. Enoyl-[acyl-carrier-protein] reductase (NADPH) (n-C8:0), EC 2.3.1.86
   H+ + NADPH + Trans-Oct-2-enoyl-[acyl-carrier protein] => NADP+ + Octanoyl-ACP (n-C8:0ACP)  (cytosol)
   Genes: fabI [WP_012701522_1] or WP_012702892.1

75. Enoyl-[acyl-carrier-protein] reductase (NADPH) (n-C6:0), EC 2.3.1.86
   H+ + NADPH + Trans-Hex-2-enoyl-[acyl-carrier protein] => Hexanoyl-ACP (n-C6:0ACP) + NADP+  (cytosol)
   Genes: fabI [WP_012701522_1] or WP_012702892.1

76. Enoyl-[acyl-carrier-protein] reductase (NADPH) (n-C4:0), EC 2.3.1.86
   But-2-enoyl-[acyl-carrier protein] + H+ + NADPH => Butyryl-ACP (n-C4:0ACP) + NADP+  (cytosol)
   Genes: fabI [WP_012701522_1] or WP_012702892.1

77. D-alanine-D-alanine ligase (reversible), EC 6.3.2.4
   2 D-Alanine + ATP <=> ADP + D-Alanyl-D-alanine + H+ + Phosphate  (cytosol)
   Genes: ACZ5DL_RS17460 [WP_012699973_1]

78. UDP-N-acetylmuramoyl-L-alanyl-D-glutamyl-meso-2,6-diaminopimeloyl-D-alanyl-D-alanine synthetase, EC 6.3.2.10
   D-Alanyl-D-alanine + ATP + UDP-N-acetylmuramoyl-L-alanyl-D-gamma-glutamyl-meso-2,6-diaminopimelate => ADP + H+ + Phosphate + UDP-N-acetylmuramoyl-L-alanyl-D-glutamyl-meso-2,6-diaminopimeloyl-D-alanyl-D-alanine  (cytosol)
   Genes: ACZ5DL_RS17490 [WP_012699967_1]

79. Phospho-N-acetylmuramoyl-pentapeptide-transferase (meso-2,6-diaminopimelate), EC 2.7.8.13
   Undecaprenyl phosphate + UDP-N-acetylmuramoyl-L-alanyl-D-glutamyl-meso-2,6-diaminopimeloyl-D-alanyl-D-alanine => Undecaprenyl-diphospho-N-acetylmuramoyl-L-alanyl-D-glutamyl-meso-2,6-diaminopimeloyl-D-alanyl-D-alanine + UMP  (cytosol)
   Genes: mraY [WP_012699968_1]

80. UDP-N-acetylglucosamine-N-acetylmuramyl-(pentapeptide)pyrophosphoryl-undecaprenol N-acetylglucosamine transferase, EC 2.4.1.227
   UDP-N-acetyl-D-glucosamine + Undecaprenyl-diphospho-N-acetylmuramoyl-L-alanyl-D-glutamyl-meso-2,6-diaminopimeloyl-D-alanyl-D-alanine => H+ + Undecaprenyl-diphospho-N-acetylmuramoyl-(N-acetylglucosamine)-L-ala-D-glu-meso-2,6-diaminopimeloyl-D-ala-D-ala + UDP  (cytosol)
   Genes: murG [WP_012699971_1]

81. PBP substrate translocator
   Undecaprenyl-diphospho-N-acetylmuramoyl-(N-acetylglucosamine)-L-ala-D-glu-meso-2,6-diaminopimeloyl-D-ala-D-ala [cytosol] <=> Undecaprenyl-diphospho-N-acetylmuramoyl-(N-acetylglucosamine)-L-ala-D-glu-meso-2,6-diaminopimeloyl-D-ala-D-ala [extracellular space]

82. Ethanolamine ammonia-lyase, EC 4.3.1.7
   Ethanolamine => Acetaldehyde + Ammonium  (cytosol)
   Genes: ACZ5DL_RS19015 [WP_012699647_1] and eutC [WP_012699648_1]

83. Fatty-acid-CoA ligase (decanoate transport via vectoral Co-A coupling)
   ATP [cytosol] + CoA [cytosol] + Decanoate (n-C10:0) [periplasm] + H+ [periplasm] => AMP [cytosol] + Decanoyl-CoA (n-C10:0CoA) [cytosol] + H+ [cytosol] + Diphosphate [cytosol]
   Genes: ACZ5DL_RS14935 [WP_012700480_1] or ACZ5DL_RS11820 [WP_012701101_1] or ACZ5DL_RS09550 [WP_012701566_1]

84. Fatty-acid-CoA thioesterase (decanoate), EC 3.1.2.2
   Decanoyl-CoA (n-C10:0CoA) + H2O => CoA + Decanoate (n-C10:0) + H+  (cytosol)
   Genes: tesB [WP_012699446_1]

85. Fatty-acid-CoA ligase (dodecanoate transport via vectoral Co-A coupling)
   ATP [cytosol] + CoA [cytosol] + Dodecanoate (n-C12:0) [periplasm] + H+ [periplasm] => AMP [cytosol] + Dodecanoyl-CoA (n-C12:0CoA) [cytosol] + H+ [cytosol] + Diphosphate [cytosol]
   Genes: ACZ5DL_RS14935 [WP_012700480_1] or ACZ5DL_RS11820 [WP_012701101_1] or ACZ5DL_RS09550 [WP_012701566_1]

86. Fatty-acid-CoA thioesterase (dodecanoate), EC 3.1.2.2
   Dodecanoyl-CoA (n-C12:0CoA) + H2O => CoA + Dodecanoate (n-C12:0) + H+  (cytosol)
   Genes: tesB [WP_012699446_1]

87. Fatty-acid-CoA ligase (tetradecanoate transport via vectoral Co-A coupling)
   ATP [cytosol] + CoA [cytosol] + H+ [periplasm] + Tetradecanoate (n-C14:0) [periplasm] => AMP [cytosol] + H+ [cytosol] + Diphosphate [cytosol] + Tetradecanoyl-CoA (n-C14:0CoA) [cytosol]
   Genes: ACZ5DL_RS14935 [WP_012700480_1] or ACZ5DL_RS11820 [WP_012701101_1] or ACZ5DL_RS09550 [WP_012701566_1]

88. Fatty-acid-CoA thioesterase (tetradecanoate), EC 3.1.2.2
   H2O + Tetradecanoyl-CoA (n-C14:0CoA) => CoA + H+ + Tetradecanoate (n-C14:0)  (cytosol)
   Genes: ACZ5DL_RS22755 [WP_012698866_1] or tesB [WP_012699446_1]

89. Fatty-acid-CoA ligase (tetradecenoate transport via vectoral Co-A coupling)
   ATP [cytosol] + CoA [cytosol] + H+ [periplasm] + Tetradecenoate (n-C14:1) [periplasm] => AMP [cytosol] + H+ [cytosol] + Diphosphate [cytosol] + Tetradecenoyl-CoA (n-C14:1CoA) [cytosol]
   Genes: ACZ5DL_RS14935 [WP_012700480_1] or ACZ5DL_RS11820 [WP_012701101_1]

90. Fatty-acid-CoA thioesterase (tetradecenoate)
   H2O + Tetradecenoyl-CoA (n-C14:1CoA) => CoA + H+ + Tetradecenoate (n-C14:1)  (cytosol)
   Genes: tesB [WP_012699446_1]

91. Fatty-acid-CoA ligase (hexadecanoate transport via vectoral Co-A coupling)
   ATP [cytosol] + CoA [cytosol] + H+ [periplasm] + Hexadecanoate (n-C16:0) [periplasm] => AMP [cytosol] + H+ [cytosol] + Palmitoyl-CoA (n-C16:0CoA) [cytosol] + Diphosphate [cytosol]
   Genes: ACZ5DL_RS14935 [WP_012700480_1] or ACZ5DL_RS11820 [WP_012701101_1] or ACZ5DL_RS09550 [WP_012701566_1]

92. Fatty-acid-CoA thioesterase (hexadecanoate), EC 3.1.2.22
   H2O + Palmitoyl-CoA (n-C16:0CoA) => CoA + H+ + Hexadecanoate (n-C16:0)  (cytosol)
   Genes: ACZ5DL_RS22755 [WP_012698866_1] or tesB [WP_012699446_1]

93. Fatty-acid-CoA ligase (hexadecenoate transport via vectoral Co-A coupling)
   ATP [cytosol] + CoA [cytosol] + H+ [periplasm] + Hexadecenoate (n-C16:1) [periplasm] => AMP [cytosol] + H+ [cytosol] + Hexadecenoyl-CoA (n-C16:1CoA) [cytosol] + Diphosphate [cytosol]
   Genes: ACZ5DL_RS14935 [WP_012700480_1] or ACZ5DL_RS11820 [WP_012701101_1]

94. Fatty-acid-CoA thioesterase (hexadecenoate)
   H2O + Hexadecenoyl-CoA (n-C16:1CoA) => CoA + H+ + Hexadecenoate (n-C16:1)  (cytosol)
   Genes: ACZ5DL_RS22755 [WP_012698866_1] or tesB [WP_012699446_1]

95. Fatty-acid-CoA ligase (octadecanoate transport via vectoral Co-A coupling)
   ATP [cytosol] + CoA [cytosol] + H+ [periplasm] + Octadecanoate (n-C18:0) [periplasm] => AMP [cytosol] + H+ [cytosol] + Diphosphate [cytosol] + Stearoyl-CoA (n-C18:0CoA) [cytosol]
   Genes: ACZ5DL_RS14935 [WP_012700480_1] or ACZ5DL_RS11820 [WP_012701101_1]

96. Fatty-acid-CoA thioesterase (octadecanoate), EC 3.1.2.2
   H2O + Stearoyl-CoA (n-C18:0CoA) => CoA + H+ + Octadecanoate (n-C18:0)  (cytosol)
   Genes: tesB [WP_012699446_1]

97. Fatty-acid-CoA ligase (octadecenoate transport via vectoral Co-A coupling)
   ATP [cytosol] + CoA [cytosol] + H+ [periplasm] + Octadecenoate (n-C18:1) [periplasm] => AMP [cytosol] + H+ [cytosol] + Octadecenoyl-CoA (n-C18:1CoA) [cytosol] + Diphosphate [cytosol]
   Genes: ACZ5DL_RS14935 [WP_012700480_1] or ACZ5DL_RS11820 [WP_012701101_1]

98. Fatty-acid-CoA thioesterase (octadecenoate)
   H2O + Octadecenoyl-CoA (n-C18:1CoA) => CoA + H+ + Octadecenoate (n-C18:1)  (cytosol)
   Genes: tesB [WP_012699446_1]

99. Fatty-acid-CoA ligase (hexanoate transport via vectoral Co-A coupling)
   ATP [cytosol] + CoA [cytosol] + H+ [periplasm] + Hexanoate (n-C6:0) [periplasm] => AMP [cytosol] + H+ [cytosol] + Hexanoyl-CoA (n-C6:0CoA) [cytosol] + Diphosphate [cytosol]
   Genes: ACZ5DL_RS14935 [WP_012700480_1] or ACZ5DL_RS11820 [WP_012701101_1] or ACZ5DL_RS09550 [WP_012701566_1]

100. Fatty-acid-CoA thioesterase (hexanoate)
   H2O + Hexanoyl-CoA (n-C6:0CoA) => CoA + H+ + Hexanoate (n-C6:0)  (cytosol)
   Genes: tesB [WP_012699446_1]

101. Fatty-acid-CoA ligase (octanoate transport via vectoral Co-A coupling)
   ATP [cytosol] + CoA [cytosol] + H+ [periplasm] + Octanoate (n-C8:0) [periplasm] => AMP [cytosol] + H+ [cytosol] + Octanoyl-CoA (n-C8:0CoA) [cytosol] + Diphosphate [cytosol]
   Genes: ACZ5DL_RS14935 [WP_012700480_1] or ACZ5DL_RS11820 [WP_012701101_1] or ACZ5DL_RS09550 [WP_012701566_1]

102. Fatty-acid-CoA thioesterase (octanoate)
   H2O + Octanoyl-CoA (n-C8:0CoA) => CoA + H+ + Octanoate (n-C8:0)  (cytosol)
   Genes: tesB [WP_012699446_1]

103. Glucosamine-1-phosphate N-acetyltransferase, EC 2.3.1.157
   Acetyl-CoA + D-Glucosamine 1-phosphate => N-Acetyl-D-glucosamine 1-phosphate + CoA + H+  (cytosol)
   Genes: WP_012702917.1 or ACZ5DL_RS24065 [WP_012703579_1] or glmU [WP_012703620_1]

104. UDP-N-acetylglucosamine diphosphorylase, EC 2.7.7.23
   N-Acetyl-D-glucosamine 1-phosphate + H+ + UTP => Diphosphate + UDP-N-acetyl-D-glucosamine  (cytosol)
   Genes: WP_012702917.1 or ACZ5DL_RS24065 [WP_012703579_1] or glmU [WP_012703620_1]

105. UDP-N-acetylglucosamine 1-carboxyvinyltransferase, EC 2.5.1.7
   Phosphoenolpyruvate + UDP-N-acetyl-D-glucosamine => Phosphate + UDP-N-acetyl-3-O-(1-carboxyvinyl)-D-glucosamine  (cytosol)
   Genes: murA [WP_012699937_1]

106. UDP-N-acetylenolpyruvoylglucosamine reductase, EC 1.3.1.98
   H+ + NADPH + UDP-N-acetyl-3-O-(1-carboxyvinyl)-D-glucosamine => NADP+ + UDP-N-acetylmuramate  (cytosol)
   Genes: murB [WP_012700115_1]

107. UDP-N-acetylmuramoyl-L-alanine synthetase, EC 6.3.2.8
   L-Alanine + ATP + UDP-N-acetylmuramate => ADP + H+ + Phosphate + UDP-N-acetylmuramoyl-L-alanine  (cytosol)
   Genes: WP_012699972.1

108. UDP-N-acetylmuramoyl-L-alanyl-D-glutamate synthetase, EC 6.3.2.9
   ATP + D-Glutamate + UDP-N-acetylmuramoyl-L-alanine => ADP + H+ + Phosphate + UDP-N-acetylmuramoyl-L-alanyl-D-glutamate  (cytosol)
   Genes: murD [WP_012699969_1]

109. UDP-N-acetylmuramoyl-L-alanyl-D-glutamyl-meso-2,6-diaminopimelate synthetase, EC 6.3.2.13
   Meso-2,6-Diaminoheptanedioate + ATP + UDP-N-acetylmuramoyl-L-alanyl-D-glutamate => ADP + H+ + Phosphate + UDP-N-acetylmuramoyl-L-alanyl-D-gamma-glutamyl-meso-2,6-diaminopimelate  (cytosol)
   Genes: ACZ5DL_RS17495 [WP_012699966_1]

110. Alpha-D-glucose cytidylyltransferase, EC 2.7.7.33
   CTP + D-Glucose 1-phosphate + H+ <=> Diphosphate + CDP-glucose  (cytosol)
   Genes: rfbF [WP_012701338_1]

111. CDP glucose 4 6 dehydratase, EC 4.2.1.45
   CDP-glucose => H2O + CDP-4-dehydro-6-deoxy-D-glucose  (cytosol)

112. CDP 4 dehydro 6 deoxyglucose reductase
   H+ + NADH + CDP-4-dehydro-6-deoxy-D-glucose => H2O + NAD+ + CDP-4-dehydro-3-6-dideoxy-D-glucose  (cytosol)

113. CDP abequose synthase
   H+ + NADH + CDP-4-dehydro-3-6-dideoxy-D-glucose => NAD+ + CDP-abequose  (cytosol)

114. Glucose-1-phosphate thymidylyltransferase, EC 2.7.7.24
   DTTP + D-Glucose 1-phosphate + H+ => DTDPglucose + Diphosphate  (cytosol)
   Genes: rfbA [WP_012700224_1] or ACZ5DL_RS16190 [WP_012700226_1] or rfbF [WP_012701338_1]

115. DTDPglucose 4,6-dehydratase, EC 4.2.1.46
   DTDPglucose => DTDP-4-dehydro-6-deoxy-D-glucose + H2O  (cytosol)
   Genes: rfbB [WP_012700222_1] or rfbG [WP_012701337_1]

116. DTDP-4-dehydrorhamnose 3,5-epimerase, EC 5.1.3.13
   DTDP-4-dehydro-6-deoxy-D-glucose => DTDP-4-dehydro-6-deoxy-L-mannose  (cytosol)
   Genes: rfbC [WP_012700225_1]

117. DTDP-4-dehydrorhamnose reductase, EC 1.1.1.133
   DTDP-4-dehydro-6-deoxy-L-mannose + H+ + NADPH => DTDP-L-rhamnose + NADP+  (cytosol)
   Genes: rfbD [WP_012700223_1] or ACZ5DL_RS20510 [WP_041806899_1]

118. UTP-glucose-1-phosphate uridylyltransferase (irreversible), EC 2.7.7.9
   D-Glucose 1-phosphate + H+ + UTP => Diphosphate + UDPglucose  (cytosol)
   Genes: galU [WP_012701076_1]

119. UDPglucose 6-dehydrogenase, EC 1.1.1.22
   H2O + 2 NAD+ + UDPglucose => 3 H+ + 2 NADH + UDP-D-glucuronate  (cytosol)
   Genes: ACZ5DL_RS18525 [WP_012699749_1] or ACZ5DL_RS10675 [WP_012701339_1]

120. Glutamine-fructose-6-phosphate transaminase, EC 2.6.1.16
   D-Fructose 6-phosphate + L-Glutamine => D-Glucosamine 6-phosphate + L-Glutamate  (cytosol)
   Genes: ACZ5DL_RS00115 [WP_012703439_1] or glmS [WP_012703617_1]

121. Phosphoglucosamine mutase, EC 5.4.2.10
   D-Glucosamine 1-phosphate <=> D-Glucosamine 6-phosphate  (cytosol)
   Genes: glmM [WP_012702777_1]

122. Glutamate racemase, EC 5.1.1.3
   D-Glutamate <=> L-Glutamate  (cytosol)
   Genes: murI [WP_012702649_1]

123. Myo-inositol 1-phosphatase, EC 3.1.3.25
   H2O + 1D-myo-Inositol 1-phosphate => Myo-Inositol + Phosphate  (cytosol)
   Genes: suhB [WP_041807389_1]

124. O-antigen Acetyl-Transferase
   Acetyl-CoA + Undecaprenyl diphosphate galactose-rhamnose-mannose-abequose => CoA + Undecaprenyl diphosphate galactose-rhamnose-mannose-abequose-acetyl  (cytosol)

125. Undecaprenyl-diphosphatase
   H2O + Undecaprenyl diphosphate => H+ + Phosphate + Undecaprenyl phosphate  (cytosol)
   Genes: ACZ5DL_RS10215 [WP_012701431_1]

126. GDP-mannose phyrophosphatase, EC 3.6.1.21
   GDP-D-mannose + H2O => GMP + 2 H+ + D-Mannose 1-phosphate  (cytosol)

127. Mannose-1-phosphate guanylyltransferase (GDP), EC 2.7.7.22
   GDP + H+ + D-Mannose 1-phosphate => GDP-D-mannose + Phosphate  (cytosol)
   Genes: ACZ5DL_RS18580 [WP_012699738_1] or murU [WP_012703146_1]

Subsystem: Cell Envelope Biosynthesis